# Cardiolipin Biosynthesis CL(11:0/16:0/i-16:0/a-17:0) (SMP0259200)

Organism: Mus musculus
Category: Metabolite Pathway / Metabolic

## Summary
Cardiolipin (CL) is an important component of the inner mitochondrial membrane where it constitutes about 20% of the total lipid composition. It is essential for the optimal function of numerous enzymes that are involved in mitochondrial energy metabolism (Wikipedia). Cardiolipin biosynthesis occurs mainly in the mitochondria, but there also exists an alternative synthesis route for CDP-diacylglycerol that takes place in the endoplasmic reticulum. This second route may supplement this pathway. All membrane-localized enzymes are coloured dark green in the image. First, dihydroxyacetone phosphate (or glycerone phosphate) from glycolysis is used by the cytosolic enzyme glycerol-3-phosphate dehydrogenase [NAD(+)] to synthesize sn-glycerol 3-phosphate. Second, the mitochondrial outer membrane enzyme glycerol-3-phosphate acyltransferase esterifies an acyl-group to the sn-1 position of sn-glycerol 3-phosphate to form 1-acyl-sn-glycerol 3-phosphate (lysophosphatidic acid or LPA). Third, the enzyme 1-acyl-sn-glycerol-3-phosphate acyltransferase converts LPA into phosphatidic acid (PA or 1,2-diacyl-sn-glycerol 3-phosphate) by esterifying an acyl-group to the sn-2 position of the glycerol backbone. PA is then transferred to the inner mitochondrial membrane to continue cardiolipin synthesis. Fourth, magnesium-dependent phosphatidate cytidylyltransferase catalyzes the conversion of PA into CDP-diacylglycerol. Fifth, CDP-diacylglycerol--glycerol-3-phosphate 3-phosphatidyltransferase synthesizes phosphatidylglycerophosphate (PGP). Sixth, phosphatidylglycerophosphatase and protein-tyrosine phosphatase dephosphorylates PGP to form phosphatidylglycerol (PG). Last, cardiolipin synthase catalyzes the synthesis of cardiolipin by transferring a phosphatidyl group from a second CDP-diacylglycerol to PG. It requires a divalent metal cation cofactor.

## Proteins
Glycerol-3-phosphate dehydrogenase [NAD(+)], cytoplasmic (Gpd1, P13707); Glycerol-3-phosphate dehydrogenase [NAD(+)], cytoplasmic (Gpd1, Q5DTS5); 1-Acyl-sn-glycerol-3-phosphate acyltransferase epsilon (Agpat5, Q9D1E8); 1-acyl-sn-glycerol-3-phosphate acyltransferase epsilon (Agpat5, Q8CGN6); Phosphatidate cytidylyltransferase 2 (Cds2, Q99L43); Phosphatidate cytidylyltransferase 2 (Cds2, Q6NSU1); CDP-diacylglycerol--glycerol-3-phosphate 3-phosphatidyltransferase, mitochondrial (Pgs1, Q8BHF7); CDP-diacylglycerol--glycerol-3-phosphate 3-phosphatidyltransferase, mitochondrial (Pgs1, Q8R4R7); Phosphatidylglycerophosphatase and protein-tyrosine phosphatase 1 (Ptpmt1, Q66GT5); Phosphatidylglycerophosphatase and protein-tyrosine phosphatase 1 (Ptpmt1, Q9D622); Glycerol-3-phosphate acyltransferase; Cardiolipin synthase

## Genes in the diagram
Gpam, Crls1

## Metabolites
CDP-DG(i-16:0/a-17:0); Coenzyme A; Cytidine monophosphate; Cytidine triphosphate; Dihydroxyacetone phosphate; Glycerol 3-phosphate; Hydrogen Ion; NAD; NADH; PG(16:0/16:0); Phosphate; Pyrophosphate; Undecanoyl-CoA; Water

## Reactions among these elements
1. Dihydroxyacetone phosphate + NADH => Glycerol 3-phosphate + NAD; catalyst: Glycerol-3-phosphate dehydrogenase [NAD(+)], cytoplasmic (Gpd1)

## References
PMID 3027100, PMID 3755721, PMID 3015943, PMID 1721057, PMID 16682971, PMID 16141072